AGORA2 Escherichia coli 2866550: Starch and sucrose metabolism
Organism: Escherichia coli 2866550
25 reactions and 31 genes.

1. 1,4-beta-D-Glucan glucohydrolase (BGLA), EC 3.2.1.21
   cellobiose + H2O => 2 D-glucose  (cytosol)
   Genes: WP_001709032.1
   MetaNetX MNXR6106

2. beta-glucosidase (methyl-alpha-D-glucoside) (MADGBG), EC 3.2.1.21
   H2O + alpha-Methyl-D-glucoside <=> D-glucose + methanol  (cytosol)
   Genes: WP_001709032.1
   MetaNetX MNXR94312

3. beta-glucosidase (MBDGBG), EC 3.2.1.21
   H2O + beta-Methylglucoside <=> D-glucose + methanol  (cytosol)
   Genes: WP_001709032.1
   MetaNetX MNXR94313

4. Sucrose:sucrose 1F-beta-D-fructosyltransferase (S1FBFRCTSLT)
   2 Sucrose <=> 1F-beta-D-Fructosylsucrose + D-glucose  (cytosol)
   Genes: EC2866550_RS18105 or WP_001297200.1

5. beta-glucoside kinase, cellobiose kinase (CELLBK)
   ATP + cellobiose => 6-Phospho-beta-D-glucosyl-(1,4)-D-glucose + ADP + H+  (cytosol)
   Genes: WP_001116555.1 or EC2866550_RS17285
   MetaNetX MNXR26477

6. glycogen synthase (ADPGlc) (GLCS1), EC 2.4.1.21
   ADP alpha-D-glucoside(2-) => ADP + Glycogen + H+  (cytosol)
   Genes: EC2866550_RS04985
   MetaNetX MNXR80378

7. glycogen phosphorylase (GLCP)
   Glycogen + phosphate => D-Glucose 1-phosphate  (cytosol)
   Genes: (EC2866550_RS05055 or WP_001709358.1) or (EC2866550_RS04990 or WP_001709360.1)
   MetaNetX MNXR93939

8. 3 phospho D glyceroyl phosphate alpha D glucose 1 phosphate 6 phosphotransferase (G16BPSi)
   3-Phospho-D-glyceroyl phosphate + D-Glucose 1-phosphate => 3-Phospho-D-glycerate + Alpha-D-Glucose 1,6-bisphosphate  (cytosol)
   Genes: EC2866550_RS02535

9. D Glucose 1 phosphate D glucose 1 phosphate 6 phosphotransferase irreversible (G1PPTi)
   2 D-Glucose 1-phosphate + H+ => Alpha-D-Glucose 1,6-bisphosphate + D-glucose  (cytosol)
   Genes: WP_001296796.1

10. Maltodextrin phosphorylase (maltopentaose) (MLTP1), EC 2.4.1.1
   maltopentaose + phosphate <=> D-Glucose 1-phosphate + Maltotetraose  (cytosol)
   Genes: EC2866550_RS05055 or WP_001709358.1
   MetaNetX MNXR83380

11. Maltodextrin phosphorylase (maltohexaose) (MLTP2), EC 2.4.1.1
   Maltohexaose + phosphate <=> D-Glucose 1-phosphate + maltopentaose  (cytosol)
   Genes: WP_001709358.1 or EC2866550_RS05055
   MetaNetX MNXR39735

12. Maltodextrin phosphorylase (maltoheptaose) (MLTP3), EC 2.4.1.1
   maltoheptaose + phosphate <=> D-Glucose 1-phosphate + Maltohexaose  (cytosol)
   Genes: WP_001709358.1 or EC2866550_RS05055
   MetaNetX MNXR39736

13. Amylomaltase (maltohexaose) (AMALT4), EC 2.4.1.25
   Maltose + Maltohexaose => D-glucose + maltoheptaose  (cytosol)
   Genes: EC2866550_RS05060
   MetaNetX MNXR94166

14. Amylomaltase (maltopentaose) (AMALT3), EC 2.4.1.25
   Maltose + maltopentaose => D-glucose + Maltohexaose  (cytosol)
   Genes: EC2866550_RS05060
   MetaNetX MNXR94165

15. Amylomaltase (maltotetraose) (AMALT2), EC 2.4.1.25
   Maltose + Maltotetraose => D-glucose + maltopentaose  (cytosol)
   Genes: EC2866550_RS05060
   MetaNetX MNXR94164

16. maltose-6-phosphate hydrolase (MALT6PH), EC 3.2.1.122
   H2O + Maltose 6-phosphate => D-Glucose 6-phosphate + D-glucose  (cytosol)
   MetaNetX MNXR93691

17. alpha,alpha-trehalose-phosphate synthase (UDP-forming) (TRE6PS), EC 2.4.1.15
   D-Glucose 6-phosphate + UDPglucose => H+ + alpha,alpha-Trehalose 6-phosphate + UDP  (cytosol)
   Genes: EC2866550_RS13435
   MetaNetX MNXR69996

18. trehalose-6-phosphate hydrolase (TRE6PH), EC 3.2.1.93
   H2O + alpha,alpha-Trehalose 6-phosphate => D-Glucose 6-phosphate + D-glucose  (cytosol)
   Genes: EC2866550_RS00725
   MetaNetX MNXR93690

19. trehalose-phosphatase (TRE6PP), EC 3.1.3.12
   H2O + alpha,alpha-Trehalose 6-phosphate => phosphate + Trehalose  (cytosol)
   Genes: EC2866550_RS13430
   MetaNetX MNXR5121

20. maltose trehalose isomerase (MTI), EC 5.4.99.16
   Trehalose <=> Maltose  (cytosol)
   Genes: WP_000064241.1 or EC2866550_RS07385
   MetaNetX MNXR3648

21. Amylomaltase (maltotriose) (AMALT1), EC 2.4.1.25
   Maltose + maltotriose => D-glucose + Maltotetraose  (cytosol)
   Genes: EC2866550_RS05060
   MetaNetX MNXR94163

22. Alpha-Glucosidase (MALT), EC 3.2.1.20
   H2O + Maltose => 2 D-glucose  (cytosol)
   Genes: (WP_000380843.1 or WP_000695453.1) or EC2866550_RS21060 or (WP_000648991.1 or EC2866550_RS19565)
   KEGG R00028; MetaNetX MNXR101350

23. maltose O-acetyltransferase (MALTATr), EC 2.3.1.79
   Acetyl-CoA + Maltose <=> Acetyl-maltose + CoA  (cytosol)
   Genes: WP_001708719.1 or EC2866550_RS20770
   MetaNetX MNXR3392

24. Alpha, Alpha-Trehalase (TREH), EC 3.2.1.28
   H2O + Trehalose => 2 D-glucose  (cytosol)
   Genes: (WP_000934218.1 or EC2866550_RS16810) or EC2866550_RS04520 or (EC2866550_RS14820 or WP_000945889.1)
   KEGG R06103; MetaNetX MNXR95163

25. UDPglucose Pyrophosphohydrolase (UDPGP), EC 3.6.1.45, 3.6.1.8, 3.6.1.9
   H2O + UDPglucose => D-Glucose 1-phosphate + 2 H+ + UMP  (cytosol)
   Genes: EC2866550_RS20665
   KEGG R00287; MetaNetX MNXR105070